P1_C10 (Mvgnu/glyclact): Methionine Metabolism
Organism: an organism or community that the file does not name
27 reactions and 30 genes.
The model file names no subsystems; reactions are grouped by the subsystem or pathway that their identifiers have in BiGG, VMH, KEGG or MetaCyc, so a group may be only a fragment of its pathway.

1. Acireductone dioxygenase, EC 1.13.11.54
   1,2-Dihydroxy-5-(methylthio)pent-1-en-3-one + O2 → 4-Methylthio-2-oxobutanoate + Formate + H+  (cytosol)

2. Methionine transaminase, EC 2.6.1.5, 2.6.1.57
   4-Methylthio-2-oxobutanoate + L-Glutamate ⇌ 2-Oxoglutarate + H+ + L-Methionine  (cytosol)
   Genes: NLLLEJLF_04094

3. Methionine adenosyltransferase, EC 2.5.1.6
   ATP + H2O + L-Methionine → S-Adenosyl-L-methionine + Phosphate + Diphosphate  (cytosol)
   Genes: NLLLEJLF_03694

4. Cytosine 5 methyltransferase, EC 2.1.1.37
   S-Adenosyl-L-methionine + Cytosine ⇌ 5-Methylcytosine + S-Adenosyl-L-homocysteine + H+  (cytosol)

5. S-adenosylhomocysteine nucleosidase, EC 3.2.2.9
   S-Adenosyl-L-homocysteine + H2O → Adenine + S-Ribosyl-L-homocysteine  (cytosol)
   Genes: NLLLEJLF_02030 or NLLLEJLF_02031

6. S-ribosylhomocysteine cleavage enzyme, EC 4.4.1.21
   S-Ribosyl-L-homocysteine → 4,5-dihydroxy-2,3-pentanedione + L-Homocysteine  (cytosol)
   Genes: NLLLEJLF_04950

7. Autoinducer-2 kinase
   ATP + 4,5-dihydroxy-2,3-pentanedione → ADP + (4S)-4-hydroxy-5-phosphonooxypentane-2,3-dione + H+  (cytosol)
   Genes: NLLLEJLF_00387

8. Phospho-AI-2 isomerase
   (4S)-4-hydroxy-5-phosphonooxypentane-2,3-dione → 3-hydroxy-5-phosphonooxypentane-2,4-dione  (cytosol)
   Genes: NLLLEJLF_00380

9. 3-hydroxy-2,4-pentadione 5-phosphate thiolase
   Coenzyme A + 3-hydroxy-5-phosphonooxypentane-2,4-dione → Acetyl-CoA + Dihydroxyacetone phosphate  (cytosol)
   Genes: NLLLEJLF_00381

10. Homoserine O trans acetylase, EC 2.3.1.31
   Acetyl-CoA + L-Homoserine → O Acetyl L homoserine + Coenzyme A  (cytosol)
   Genes: NLLLEJLF_04321

11. O acetylhomoserine  thiol  lyase, EC 2.5.1.49
   O Acetyl L homoserine + Methanethiol → Acetate + H+ + L-Methionine  (cytosol)

12. Metb1 (rev), EC 2.5.1.48
   O Acetyl L homoserine + L-Cysteine ⇌ Acetate + L-Cystathionine + H+  (cytosol)
   Genes: NLLLEJLF_00957

13. Cystathionine g lyase, EC 4.4.1.1
   L-Cystathionine + H2O → 2-Oxobutanoate + L-Cysteine + Ammonium  (cytosol)
   Genes: NLLLEJLF_00957

14. O-succinylhomoserine lyase (L-cysteine), EC 2.5.1.48
   L-Cysteine + O-Succinyl-L-homoserine → L-Cystathionine + H+ + Succinate  (cytosol)
   Genes: NLLLEJLF_00957 or NLLLEJLF_03946

15. Cystathionine b-lyase, EC 4.4.1.8
   L-Cystathionine + H2O → L-Homocysteine + Ammonium + Pyruvate  (cytosol)
   Genes: NLLLEJLF_00749 or NLLLEJLF_03465 or NLLLEJLF_04236

16. Homocysteine S-methyltransferase, EC 2.1.1.10
   S-Adenosyl-L-methionine + L-Homocysteine → S-Adenosyl-L-homocysteine + H+ + L-Methionine  (cytosol)
   Genes: NLLLEJLF_01797 or NLLLEJLF_02107

17. Methionine g lyase, EC 4.4.1.11
   H2O + L-Methionine → 2-Oxobutanoate + Methanethiol + Ammonium  (cytosol)
   Genes: NLLLEJLF_02646

18. Homocysteine Methyltransferase, EC 2.1.1.10
   L-Homocysteine + S-Methyl-L-methionine → H+ + 2 L-Methionine  (cytosol)
   Genes: NLLLEJLF_01797

19. Methionine synthase, EC 2.1.1.13
   5-Methyltetrahydrofolate + L-Homocysteine → H+ + L-Methionine + 5,6,7,8-Tetrahydrofolate  (cytosol)
   Genes: NLLLEJLF_00887 or NLLLEJLF_04056 or NLLLEJLF_04580

20. O-succinylhomoserine lyase (H2S), EC 2.5.1.-, 2.5.1.48
   Hydrogen sulfide + O-Succinyl-L-homoserine ⇌ H+ + L-Homocysteine + Succinate  (cytosol)
   Genes: NLLLEJLF_00957

21. O acetylhomoserine  thiol  lyase, EC 2.5.1.49
   O Acetyl L homoserine + Hydrogen sulfide → Acetate + H+ + L-Homocysteine  (cytosol)
   Genes: NLLLEJLF_00957 or NLLLEJLF_04322

22. 4,5-dihydroxy-2,3-pentanedione cyclization (spontaneous)
   4,5-dihydroxy-2,3-pentanedione → (2R,4S)-2-methyl-2,4-dihydroxydihydrofuran-3-one  (cytosol)
   Genes: none (spontaneous)

23. (2R,4S)-2-methyl-2,3,3,4-tetrahydroxytetrahydrofuran synthesis (spontaneous)
   H2O + (2R,4S)-2-methyl-2,4-dihydroxydihydrofuran-3-one → (2R,4S)-2-methyl-2,3,3,4-tetrahydroxytetrahydrofuran  (cytosol)
   Genes: none (spontaneous)

24. Homoserine O-succinyltransferase, EC 2.3.1.46
   L-Homoserine + Succinyl-CoA → Coenzyme A + O-Succinyl-L-homoserine  (cytosol)
   Genes: NLLLEJLF_04051

25. O succinylhomoserine lyase  elimination   reversible, EC 2.5.1.48, 4.2.99.9
   H2O + O-Succinyl-L-homoserine → 2-Oxobutanoate + H+ + Ammonium + Succinate  (cytosol)
   Genes: NLLLEJLF_00957

26. L-methionine-S-oxide reductase, EC 1.8.4.13, 1.8.4.14
   L-Methionine Sulfoxide + Reduced thioredoxin → H2O + L-Methionine + Oxidized thioredoxin  (cytosol)
   Genes: NLLLEJLF_01208 or NLLLEJLF_01643 or (NLLLEJLF_02393 and NLLLEJLF_03745) or (NLLLEJLF_02393 and NLLLEJLF_04537) or (NLLLEJLF_02661 and NLLLEJLF_03745) or (NLLLEJLF_02661 and NLLLEJLF_04537)

27. L-methionine-R-sulfoxide reductase, EC 1.8.4.14
   L-methionine-R-sulfoxide + Reduced thioredoxin → H2O + L-Methionine + Oxidized thioredoxin  (cytosol)
   Genes: NLLLEJLF_01208 or NLLLEJLF_01643 or NLLLEJLF_03745 or NLLLEJLF_04537 or (NLLLEJLF_01382 and NLLLEJLF_03745) or (NLLLEJLF_01382 and NLLLEJLF_04537) or (NLLLEJLF_01426 and NLLLEJLF_03745) or (NLLLEJLF_01426 and NLLLEJLF_04537)

Genes: NLLLEJLF_02030, NLLLEJLF_02031, NLLLEJLF_00957, NLLLEJLF_04322, NLLLEJLF_00387, NLLLEJLF_04094, NLLLEJLF_00749, NLLLEJLF_03465, NLLLEJLF_04236, NLLLEJLF_01797, NLLLEJLF_02107, NLLLEJLF_04321, NLLLEJLF_04051, NLLLEJLF_03694, NLLLEJLF_02646, NLLLEJLF_00887, NLLLEJLF_04056, NLLLEJLF_04580, NLLLEJLF_01208, NLLLEJLF_01643, NLLLEJLF_02393, NLLLEJLF_03745, NLLLEJLF_04537, NLLLEJLF_02661, NLLLEJLF_01382, NLLLEJLF_01426, NLLLEJLF_00380, NLLLEJLF_00381, NLLLEJLF_04950, NLLLEJLF_03946